Glycerolipid metabolism in Halanaerobium sp. (strain sapolanicus)
Subsystem of Path2Models BMID000000141794, a genome-scale metabolic model of Halanaerobium sp. (strain sapolanicus). It holds 12 reactions and 27 genes.
The model assigns no subsystems; reactions are grouped by the KEGG pathway of their KEGG reaction, so a group may be only a fragment of its pathway. Arrows are two-way because the pipeline did not curate directions.

- H(+) + 3-phospho-D-glycerate + ADP <-> D-glycerate + ATP in the intracellular. ATP:(R)-glycerate 3-phosphotransferase (EC 2.7.1.31), encoded by Halsa_0510 or MetaCyc_GHYV_516_MONOMER.
- H(+) + ADP + glycerone phosphate <-> ATP + glycerone in the intracellular. ATP:glycerone phosphotransferase (EC 2.7.1.29), encoded by Halsa_0014 or Halsa_0015 or Halsa_0685 or Halsa_2303 or MetaCyc_GHYV_21_MONOMER or MetaCyc_GHYV_20_MONOMER or MetaCyc_GHYV_689_MONOMER or MetaCyc_GHYV_2369_MONOMER.
- H(+) + NADH(2-) + glycerone <-> NAD(+) + alditol in the intracellular. glycerol:NAD+ 2-oxidoreductase (EC 1.1.1.1, 1.1.1.14, 1.1.1.287, 1.1.1.6, 1.1.99.22), encoded by Halsa_2163 or MetaCyc_GHYV_2229_MONOMER.
- H(+) + sn-glycerol 3-phosphate(2-) + ADP <-> ATP + alditol in the intracellular. ATP:glycerol 3-phosphotransferase (EC 2.7.1.30), encoded by Halsa_0009 or MetaCyc_GHYV_15_MONOMER or MetaCyc_GHYV_1167_MONOMER.
- H(+) + glycerone + NADPH <-> NADP(+) + alditol in the intracellular. glycerol:NADP+ 2-oxidoreductase (glycerone-forming) (EC 1.1.1.-, 1.1.1.156), encoded by Halsa_2163.
- H2O + sn-glycerol 3-phosphate(2-) <-> alditol + phosphate in the intracellular. sn-glycerol-3-phosphate phosphohydrolase (EC 3.1.3.21), encoded by Halsa_0009.
- alditol <-> 3-hydroxypropanal + H2O in the intracellular. glycerol hydro-lyase (3-hydroxypropanal-forming) (EC 4.2.1.30), encoded by MetaCyc_GHYV_997_MONOMER.
- H(+) + NADH(2-) + 3-hydroxypropanal <-> propane-1,3-diol + NAD(+) in the intracellular. propane-1,3-diol:NAD+ 1-oxidoreductase (EC 1.1.1.202), encoded by Halsa_0672 or MetaCyc_GHYV_676_MONOMER.
- a 1,2-diacylglycerol-3-phosphate + CoA <-> 1-acyl-sn-glycerol 3-phosphate + acyl-CoA in the intracellular. acyl-CoA:1-acyl-sn-glycerol-3-phosphate 2-O-acyltransferase (EC 2.3.1.51), encoded by Halsa_1545 or MetaCyc_GHYV_1578_MONOMER.
- CoA + 1-acyl-sn-glycerol 3-phosphate <-> acyl-CoA + sn-glycerol 3-phosphate(2-) in the intracellular. acyl-CoA:sn-glycerol-3-phosphate 1-O-acyltransferase (EC 2.3.1.15), encoded by Halsa_1541 or Halsa_1552 or MetaCyc_GHYV_1574_MONOMER.
- H(+) + a 1,2-diacylglycerol-3-phosphate + ADP <-> ATP + 1,2-diacyl-sn-glycerol in the intracellular. ATP:1,2-diacylglycerol 3-phosphotransferase (EC 2.7.1.107), encoded by Halsa_1672 or MetaCyc_GHYV_987_MONOMER or MetaCyc_GHYV_1713_MONOMER or MetaCyc_GHYV_1765_MONOMER.
- 1,2-diacyl-sn-glycerol + phosphate <-> a 1,2-diacylglycerol-3-phosphate + H2O in the intracellular. 1,2-diacyl-sn-glycerol 3-phosphate phosphohydrolase (EC 3.1.3.4, 3.1.3.81), encoded by Halsa_1672.